1496.17319.PATRIC.KEGGprot.bhi (csbl/cdifficile_diet_interactions): Lysine biosynthesis
Organism: an organism or community that the file does not name
12 reactions and 38 genes.
The model file names no subsystems; reactions are grouped by the subsystem or pathway that their identifiers have in BiGG, VMH, KEGG or MetaCyc, so a group may be only a fragment of its pathway.
The model names genes by KEGG entries, such as puf:UFO1_1051. These are probably homologs, not this organism's own genes.

1. N-Succinyl-LL-2,6-diaminoheptanedioate amidohydrolase (rxn01973_c), EC 3.5.1.18
   N-Succinyl-L-2,6-diaminopimelate + H2O <=> Succinate + LL-2,6-Diaminopimelate  (cytosol)
   Genes: puf:UFO1_1051 or bsj:UP17_02535 or cdf:CD630_02910 or pdc:CDIF630_00257 or cdc:CD196_1852 or jeh:EJN90_09380 or tli:Tlie_0019 or lacy:A4V08_35160 or plx:CW734_04390 or pub:SAR11_0462

2. N6-Acetyl-LL-2,6-diaminoheptanedioate amidohydrolase (rxn01972_c), EC 3.5.1.47
   N-acetyl-LL-2,6-diaminopimelate + H2O <=> Acetate + LL-2,6-Diaminopimelate  (cytosol)
   Genes: mpz:Marpi_0578 or cdf:CD630_32210

3. DAPE (rxn27789_c), EC 5.1.1.7
   LL-2,6-Diaminopimelate <=> meso-2,6-Diaminopimelate  (cytosol)
   Genes: cdc:CD196_2430

4. Udp-N-Acetylmuramoyl-L-Alanyl-D-Glutamate:(L)-Meso-2,6-Diaminoheptanedioate Gamma-Ligase (Adp-Forming) (rxn02011_c), EC 6.3.2.13
   meso-2,6-Diaminopimelate + UDP-N-acetylmuramoyl-L-alanyl-D-glutamate + ATP => UDP-N-acetylmuramoyl-L-alanyl-D-gamma-glutamyl-meso-2-6-diaminopimelate + ADP + Phosphate + H+  (cytosol)
   Genes: cdc:CD196_2505 or smur:BWP33_05770

5. UDP-N-acetylmuramoyl-L-alanyl-D-glutamyl-meso-2,6-diaminopimeloyl-D-alanyl-D-alanine synthetase (rxn13914_c), EC 6.3.2.10, 6.3.2.15
   Ala-Ala + ATP + UDP-N-acetylmuramoyl-L-alanyl-D-gamma-glutamyl-meso-2-6-diaminopimelate <=> UDP-N-acetylmuramoyl-L-alanyl-D-glutamyl-6-carboxy-L-lysyl-D-alanyl- D-alanine + ADP + Phosphate + H+  (cytosol)
   Genes: halk:CUU95_12670 or thu:AC731_011185 or dsf:UWK_01734 or cdf:CD630_26550

6. DAP-decarboxylase (rxn27788_c), EC 4.1.1.20
   H+ + meso-2,6-Diaminopimelate => CO2 + L-Lysine  (cytosol)
   Genes: cdf:CD630_18080 or caer:CSV91_01285 or cdc:CD196_1917

7. 2-Aminoadipic Aminotransferase (rxn17384_c), EC 2.6.1.39
   L-2-Aminoadipate + 2-Oxoglutarate <=> 2-Oxoadipate + L-Glutamate  (cytosol)
   Genes: cdrk:B9W14_12950 or aoe:Clos_1183 or dgi:Desgi_0526 or cad:Curi_c14420 or cck:Ccar_08480 or dai:Desaci_2415 or mas:Mahau_2250 or roc:HF520_02675 or meg:DKB62_08340 or pdc:CDIF630_02666 or cdf:CD630_36640

8. N-Succinyl-L-2,6-Diaminoheptanedioate:2-Oxoglutarate Amino-Transferase (rxn03087_c), EC 2.6.1.17
   2-Oxoglutarate + N-Succinyl-L-2,6-diaminopimelate <=> N-Succinyl-L-2-amino-6-oxopimelate + L-Glutamate  (cytosol)
   Genes: cdc:CD196_1901

9. Succinyl-Coa:2,3,4,5-Tetrahydropyridine-2,6-Dicarboxylate N-Succinyltransferase (rxn03031_c), EC 2.3.1.117
   H2O + Succinyl-CoA + tetrahydrodipicolinate <=> N-Succinyl-L-2-amino-6-oxopimelate + CoA  (cytosol)
   Genes: cdf:CD630_32270

10. (S)-2,3,4,5-tetrahydropyridine-2,6-dicarboxylate:NAD(P)+ oxidoreductase (rxn27816_c), EC 1.3.1.26
   tetrahydrodipicolinate + NAD <=> Dihydrodipicolinate + NADH + H+  (cytosol)
   Genes: cdf:CD630_32290 or cdf:CD630_32260

11. (S)-2,3,4,5-tetrahydropyridine-2,6-dicarboxylate:NAD(P)+ oxidoreductase (rxn27815_c), EC 1.3.1.26
   NADP + tetrahydrodipicolinate <=> NADPH + H+ + Dihydrodipicolinate  (cytosol)
   Genes: cdf:CD630_32290 or cdf:CD630_32260

12. Homocitrate Synthase (rxn30391_c), EC 2.3.3.14, 4.1.3.21
   H2O + Acetyl-CoA + 2-Oxoglutarate => Homocitrate + CoA + H+  (cytosol)
   Genes: cdc:CD196_0781